Opitutus_sp_GAS368 (AuReMe/HoloInteract): biotin-carboxyl carrier protein assembly
Organism: Opitutus sp. GAS368
4 reactions and 3 genes.

reaction | equation | compartment | EC | gene rule | PMID
biotin--[acetyl-CoA-carboxylase] ligase | a [biotin carboxyl-carrier protein]-L-lysine + biotin + ATP -> diphosphate + AMP + a [biotin carboxyl-carrier protein]-N6-biotinyl-L-lysine + H+ | cytosol | - | BLU29_RS02905 | -
RXN-7101 | 2 a [biotin carboxyl-carrier protein]-N6-biotinyl-L-lysine -> a [biotin carboxyl-carrier-protein dimer]-N6-biotinyl-L-lysine | cytosol | - | - | -
acetyl-CoA carboxylase biotin carboxylase subunit | hydrogencarbonate + a [biotin carboxyl-carrier-protein dimer]-N6-biotinyl-L-lysine + ATP -> phosphate + a [carboxyl-carrier protein dimer]-N6-carboxybiotinyl-L-lysine + ADP + H+ | cytosol | - | BLU29_RS12070 | -
acetyl-CoA carboxylase, carboxyltransferase subunit beta | acetyl-CoA + a [carboxyl-carrier protein dimer]-N6-carboxybiotinyl-L-lysine -> malonyl-CoA + a [biotin carboxyl-carrier-protein dimer]-N6-biotinyl-L-lysine | cytosol | - | BLU29_RS14315 | -